A KEGG organism pathway
Organism: Bacillus pumilus SAFR-032 (Prokaryotes > Bacteria > Bacilli > Bacillus)
Projected from a reference pathway through KEGG orthologs, so not all of it need apply to this organism.

Reactions:
- Nitrite => Ammonia. Ammonia + 3 NAD+ + 2 H2O <=> Nitrite + 3 NADH + 3 H+ (R00787, EC 1.7.1.4). Catalysed by nitrite reductase [NAD(P)H] small subunit: BPUM_1810; nitrite reductase [NAD(P)H] large subunit: BPUM_1811.

This pathway is Nitrogen cycle - Bacillus pumilus SAFR-032.
KEGG pathway bpu01310
Class: Pathway map

This map is essentially the same as map00910 Nitrogen metabolism, but an emphasis here is how chemical compounds are transformed as a biogeochemical cycle and how different microorganisms are involved in specific transformation processes represented by KEGG module M numbers. They include: nitrogen fixation of converting atmospheric nitrogen to ammonia by diazotrophs, such as Rhizobium and Klebsiella, nitrification or oxidation of ammonia to nitrite and nitrate by denitrifying bacteria, such as Nitrosospira, denitrification or reduction of nitrate ultimately to molecular nitrogen by denitrifying bacteria, such as Pseudomonas, dissimilatory nitrate reduction from nitrate to ammonia by many bacteria including Enterobacteria, and annamox or anaerobic ammonium oxidation for conversion of nitrite and ammonium ion directly to molecular nitrogen by certain Planctomycetota. In the nitrogen cycle, eukaryotes are involved only in the energy-consuming assimilatory nitrate reduction. More details of organism groups responsible for each transformation step can be viewed from Taxonomy mapping.
